AGORA2 Salmonella enterica subsp enterica serovar Enteritidis str 561362 1 1: Histidine metabolism
Organism: Salmonella enterica subsp enterica serovar Enteritidis str 561362 1 1
17 reactions and 15 genes.

- ATP + 5-Phospho-alpha-D-ribose 1-diphosphate => Diphosphate + 1-(5-Phosphoribosyl)-ATP in the cytosol. ATP phosphoribosyltransferase (EC 2.4.2.17), encoded by 984217.3.1203_1.peg. MetaNetX MNXR68424.
- H2O + 1-(5-Phosphoribosyl)-ATP => H+ + Diphosphate + 1-(5-Phosphoribosyl)-AMP in the cytosol. phosphoribosyl-ATP pyrophosphatase (EC 3.6.1.31), encoded by 984217.3.1210_5_4.peg. MetaNetX MNXR4426.
- H2O + 1-(5-Phosphoribosyl)-AMP => 1-(5-Phosphoribosyl)-5-[(5-phosphoribosylamino)methylideneamino]imidazole-4-carboxamide in the cytosol. phosphoribosyl-AMP cyclohydrolase (EC 3.5.4.19), encoded by 984217.3.1210_5_4.peg. MetaNetX MNXR4424.
- 1-(5-Phosphoribosyl)-5-[(5-phosphoribosylamino)methylideneamino]imidazole-4-carboxamide <=> 5-[(5-phospho-1-deoxyribulos-1-ylamino)methylideneamino]-1-(5-phosphoribosyl)imidazole-4-carboxamide in the cytosol. 1-(5-phosphoribosyl)-5-[(5-phosphoribosylamino)methylideneamino)imidazole-4-carboxamide isomerase (EC 5.3.1.16), encoded by 984217.3.1208_6.peg. MetaNetX MNXR4439.
- L-glutamine + 5-[(5-phospho-1-deoxyribulos-1-ylamino)methylideneamino]-1-(5-phosphoribosyl)imidazole-4-carboxamide => 5-Amino-1-(5-Phospho-D-ribosyl)imidazole-4-carboxamide + D-erythro-1-(Imidazol-4-yl)glycerol 3-phosphate + L-glutamate + H+ in the cytosol. Imidazole-glycerol-3-phosphate synthase (EC 2.4.2.-), encoded by 984217.3.1207_7.peg. MetaNetX MNXR31741.
- D-erythro-1-(Imidazol-4-yl)glycerol 3-phosphate => H2O + 3-(Imidazol-4-yl)-2-oxopropyl phosphate in the cytosol. imidazoleglycerol-phosphate dehydratase (EC 4.2.1.19), encoded by 984217.3.1206_11_8.peg. MetaNetX MNXR3090.
- 2-Oxoglutarate + L-Histidinol phosphate <=> L-glutamate + 3-(Imidazol-4-yl)-2-oxopropyl phosphate in the cytosol. Histidinol-phosphate aminotransferase (EC 2.6.1.9), encoded by 984217.3.1205_9.peg. MetaNetX MNXR31722.
- H2O + L-Histidinol phosphate => L-Histidinol + phosphate in the cytosol. histidinol-phosphatase (EC 3.1.3.15), encoded by 984217.3.1206_11_8.peg. MetaNetX MNXR2969.
- H2O + L-Histidinol + 2 NAD+ => 3 H+ + L-histidine + 2 NADH in the cytosol. histidinol dehydrogenase (EC 1.1.1.23), encoded by 984217.3.1204_15.peg. MetaNetX MNXR2968.
- L-histidine => Ammonium + Urocanate in the cytosol. Histidase (EC 4.3.1.3), encoded by SEEE6211_RS43850. MetaNetX MNXR83116.
- H2O + Urocanate => 4-Imidazolone-5-propanoate in the cytosol. Urocanase (EC 4.2.1.49), encoded by SEEE6211_RS43855. KEGG R02914; MetaNetX MNXR105150.
- 4-Imidazolone-5-propanoate + H2O => N-Formimidoyl-L-glutamate + H+ in the cytosol. Imidazolonepropionase (EC 3.5.2.7), encoded by SEEE6211_RS43870. Rhea 23663; KEGG R02288; MetaNetX MNXR100896.
- N-Formimidoyl-L-glutamate + H2O + H+ => Formamide + L-glutamate in the cytosol. formimidoylglutamase (EC 3.5.3.8), encoded by SEEE6211_RS43865. MetaNetX MNXR33152.
- L-Histidinol + NAD+ <=> H+ + L-Histidinal + NADH in the cytosol. L-histidinol:NAD+ oxidoreductase, encoded by SEEE6211_RS30040. MetaNetX MNXR58251.
- H2O + L-Histidinal + NAD+ => 2 H+ + L-histidine + NADH in the cytosol. L-histidinal:NAD+ oxidoreductase, encoded by SEEE6211_RS30040. MetaNetX MNXR59227.
- H2O + imidazole-4-acetaldehyde + NAD+ => 2 H+ + imidazol-4-ylacetate + NADH in the cytosol. Imidazole Acetaldeyde Dehydrogenase (EC 1.2.1.3), encoded by SEEE6211_RS36350. Rhea 31062; KEGG R04065; MetaNetX MNXR95745.
- H2O + Indole-3-acetamide => indole-3-acetate + Ammonium in the cytosol. iad[c] amidohydrolase (EC 3.5.1.4), encoded by SEEE6211_RS44760 or SEEE6211_RS46295. MetaNetX MNXR81679.